Model Exported from COBRA Toolbox (emilpaulitz/PCM): MetaCyc:L-histidine biosynthesis
Organism: an organism or community that the file does not name
10 reactions and 5 genes.

1. 1-(5-phospho-D-ribosyl)-ATP:diphosphate phospho-alpha-D-ribosyl-transferase, EC 2.4.2.17
   Diphosphate, Pyrophosphate + 1-(5-Phospho-D-ribosyl)-ATP <-> Adenosine 5-triphosphate + 6 H+, proton + 5-Phosphoribosyl 1-pyrophosphate  (chloroplast)

2. L-histidinol:NAD+ oxidoreductase, EC 1.1.1.23
   Nicotinamide adenine dinucleotide + L-histidinol <-> Nicotinamide adenine dinucleotide - reduced + H+, proton + L-histidinal  (chloroplast)
   Genes: T459_05413 or lcl_AYRZ02000002.1_prot_PHT90300.1_1347

3. 5-Amino-2-oxopentanoate:2-oxoglutarate aminotransferase, EC 2.6.1.9
   alpha-Ketoglutarate, 2-Oxoglutarate + H+, proton + L-Histidinol phosphate <-> Glutamate + 3-(Imidazol-4-yl)-2-oxopropyl phosphate  (chloroplast)

4. L-histidinal:NAD+ oxidoreductase, EC 1.1.1.23
   H2O, water + Nicotinamide adenine dinucleotide + L-histidinal -> Nicotinamide adenine dinucleotide - reduced + H+, proton + L-Histidine  (chloroplast)
   Genes: T459_05413 or lcl_AYRZ02000002.1_prot_PHT90300.1_1347

5. L-histidinol-phosphate phosphohydrolase, EC 3.1.3.15
   H2O, water + L-Histidinol phosphate -> Orthophosphate + 2 H+, proton + L-histidinol  (chloroplast)

6. D-erythro-1-(Imidazol-4-yl)glycerol 3-phosphate hydro-lyase, EC 4.2.1.19
   D-erythro-1-(Imidazol-4-yl)glycerol 3-phosphate -> H2O, water + 3-(Imidazol-4-yl)-2-oxopropyl phosphate  (chloroplast)
   Genes: T459_08036 or lcl_AYRZ02000003.1_prot_PHT85930.1_809

7. Phosphoribosyl-ATP pyrophosphohydrolase, EC 3.6.1.31
   H2O, water + 1-(5-Phospho-D-ribosyl)-ATP -> Diphosphate, Pyrophosphate + 3 H+, proton + Phosphoribosyl-AMP  (chloroplast)

8. 1-(5-phospho-D-ribosyl)-AMP 1,6-hydrolase, EC 3.5.4.19
   H2O, water + Phosphoribosyl-AMP -> 5-(5-Phospho-D-ribosylaminoformimino)-1-(5-phosphoribosyl)-imidazole-4-carboxamide  (chloroplast)

9. N-(5'-phospho-D-ribosylformimino)-5-amino-1- (5''-phospho-D-ribosyl)-4-imidazolecarboxamide ketol-isomerase;, EC 5.3.1.16
   5-(5-Phospho-D-ribosylaminoformimino)-1-(5-phosphoribosyl)-imidazole-4-carboxamide -> N-(5'-Phospho-D-1'-ribulosylformimino)-5-amino-1-(5''-phospho-D-ribosyl)-4-imidazolecarboxamide  (chloroplast)

10. 5-[(5-phospho-1-deoxy-D-ribulos-1-ylamino)methylideneamino]-1-(5-phospho-beta-D-ribosyl)imidazole-4-carboxamide D-erythro-1-(imidazol-4-yl)glycerol 3-phosphate-lyase (L-glutamine-hydrolysing; 5-amino-1-(5-phospho-beta-D-ribosyl)imidazole-4-carboxamide-forming), EC 4.3.2.10
   Glutamine + N-(5'-Phospho-D-1'-ribulosylformimino)-5-amino-1-(5''-phospho-D-ribosyl)-4-imidazolecarboxamide -> Glutamate + 3 H+, proton + D-erythro-1-(Imidazol-4-yl)glycerol 3-phosphate + 5-amino-1-(5-phospho-D-ribosyl)imidazole-4-carboxamide  (chloroplast)
   Genes: lcl_AYRZ02000007.1_prot_PHT77309.1_2234